One subsystem of new_model_v2 (LewisLabUCSD/celegans_reconciliation), a genome-scale metabolic model of an organism or community that the file does not name: 7 reactions and 18 genes.

reaction | equation | compartment | EC | gene rule | PMID
RXN_8635_c | Hydrogen peroxide → 2 H2O + betanidin + betanidin quinone | cytosol | 1.11.1.7 | (K09C8.5) or (T22E5.6) or (F47B8.10) or (F09F3.5) or (ZK994.3) or (R08F11.7) or (Y45G12C.9) or (C13B7.4) or (C46A5.4) or (T06D8.10) or (F49E12.1) or (ZK430.8) or (T13B5.3) or (K10B4.1) | -
RXN_8635_m | Hydrogen peroxide → 2 H2O + betanidin + betanidin quinone | mitochondrion | 1.11.1.7 | (T06D8.10) or (ZK430.8) or (Y54E10BR.6) | -
RXN_8635_n | Hydrogen peroxide → 2 H2O + betanidin + betanidin quinone | nucleus | 1.11.1.7 | (R08F11.7) or (C46A5.4) | -
RXN909_321_c | H+ + NADPH + O2 → NADP+ + Hydrogen peroxide | cytosol | - | (F56C11.1) or (F53G12.3) | -
Peroxidase | Hydrogen peroxide + reduced electron acceptor ⇌ 2 H2O + oxidized electron acceptor | mitochondrion | 1.11.1.7 | (T06D8.10) or (ZK430.8) or (Y54E10BR.6) | -
Peroxidase | Hydrogen peroxide + reduced electron acceptor ⇌ 2 H2O + oxidized electron acceptor | nucleus | 1.11.1.7 | (F32A5.2) or (R08F11.7) or (C46A5.4) | -
Peroxidase | Hydrogen peroxide + reduced electron acceptor ⇌ 2 H2O + oxidized electron acceptor | cytosol | 1.11.1.7 | (F32A5.2) or (K09C8.5) or (T22E5.6) or (F47B8.10) or (F09F3.5) or (ZK994.3) or (R08F11.7) or (Y45G12C.9) or (C13B7.4) or (C46A5.4) or (T06D8.10) or (F49E12.1) or (ZK430.8) or (T13B5.3) or (K10B4.1) | -

Subsystem: oxidization of an electron acceptor